Reactions with no subsystem in an organism or community that the file does not name (part 2 of 4)
Subsystem of rm_E_siliculosus (natJimenez/eukaryo_methods), a genome-scale metabolic model of an organism or community that the file does not name. It holds 713 reactions and 813 genes.

reaction | equation | compartment | EC | gene rule | PMID
N-terminal methionine Nalpha-acetyltransferase | acetyl-CoA + L-methionyl-L-asparaginyl-Protein => CoA + N-Ac-L-methionyl-L-asparaginyl-Protein + H+ | system | 2.3.1.254 | CBN78288.1 | -
Nalpha-acetyl-L-methionine-peptidase | N-Ac-L-methionyl-L-asparaginyl-Protein + H2O => N-acetyl-L-methionine + N-terminal-asparagine | system | 3.4.19.1 | CBJ49173.1 | -
N-terminal methionine Nalpha-acetyltransferase | acetyl-CoA + L-methionyl-L-isoleucyl-Protein => CoA + N-Ac-L-methionyl-L-isoleucyl-Protein + H+ | system | 2.3.1.256 | CBN78067.1 | -
N-terminal L-methionine Nalpha-acetyltransferase | acetyl-CoA + L-methionyl-L-threonyl-Protein => CoA + N-Ac-L-methionyl-L-threonyl-Protein + H+ | system | 2.3.1.258 | CBN73848.1 | -
N-terminal methionine Nalpha-acetyltransferase | acetyl-CoA + L-methionyl-L-aspartyl-Protein => CoA + N-Ac-L-methionyl-L-aspartyl-Protein + H+ | system | 2.3.1.254 | CBN78288.1 | -
N-terminal L-methionine Nalpha-acetyltransferase | acetyl-CoA + L-methionyl-L-valyl-Protein => CoA + N-Ac-L-methionyl-L-valyl-Protein + H+ | system | 2.3.1.258 | CBN73848.1 | -
N-terminal threonine Nalpha-acetyltransferase | acetyl-CoA + Protein-N-terminal-L-threonine => CoA + H+ + Protein-N-terminal-N-Ac-L-threonine | system | 2.3.1.255 | CBJ31300.1 or CBN74617.1 or CBN77876.1 | -
N-terminal cysteine Nalpha-acetyltransferase | acetyl-CoA + N-terminal-L-cysteine => CoA + N-terminal-N-Ac-L-cysteine + H+ | system | 2.3.1.255 | CBJ31300.1 or CBN74617.1 or CBN77876.1 | -
N-terminal glycine Nalpha-acetyltransferase | acetyl-CoA + N-terminal-glycine => CoA + N-terminal-N-Ac-glycine + H+ | system | 2.3.1.255 | CBJ31300.1 or CBN74617.1 or CBN77876.1 | -
acetyl-CoA carboxylase;biotin carboxylase;acetyl/propionyl-coa carboxylase alpha chain;acetyl-CoA carboxyltransferase;acetyl CoA carboxytransferase;acetyl-CoA carboxytransferase | acetyl-CoA + carboxybiotin-L-lysine-in-BCCP-dimers => malonyl-CoA + biotin-L-lysine-in-BCCP-dimers | system | 2.1.3.15 | CBJ32783.1 or CBJ33018.1 or CBJ33019.1 or CBJ33757.1 or CBN79325.1 | -
3-oxotriacontanoyl-CoA synthase | octacosanoyl-CoA + malonyl-CoA + H+ => CO2 + CoA + 3-oxotriacontanoyl-CoA | system | 2.3.1.199 | CBJ26568.1 | -
3-oxotetratriacontanoyl-CoA synthase | dotriacontanoyl-CoA + malonyl-CoA + H+ => CO2 + CoA + 3-oxotetratriacontanoyl-CoA | system | 2.3.1.199 | CBJ26568.1 | -
3-oxo-behenoyl-CoA synthase;3-oxodocosanoyl-CoA synthase;3-oxo-behenyl-CoA synthase | arachidoyl-CoA + malonyl-CoA + H+ => CO2 + CoA + 3-oxobehenoyl-CoA | system | 2.3.1.199 | CBN73964.1 | -
3-oxobehenoyl-CoA reductase;3-oxo-behenoyl-CoA reductase | 3-oxobehenoyl-CoA + NADPH + H+ => (3R)-3-hydroxybehenoyl-CoA + NADP+ | system | 1.1.1.330 | CBJ30207.1 | 14004466
3-hydroxy-behenoyl-CoA dehydratase | (3R)-3-hydroxybehenoyl-CoA => trans-docos-2-enoyl-CoA + H2O | system | 4.2.1.134 | CBJ26346.1 or CBJ30081.1 | -
3-oxohexacosatetraenoyl-CoA synthase | (9Z,12Z,15Z,18Z)-tetracosatetraenoyl-CoA + malonyl-CoA + H+ => CO2 + CoA + (11Z,14Z,17Z,20Z)-3-oxohexacosatetraenoyl-CoA | system | 2.3.1.199 | CBJ26568.1 | -
lauroyl elongase | lauroyl-CoA + malonyl-CoA + H+ => CO2 + CoA + 3-oxomyristoyl-CoA | system | - | CBN78890.1 | -
3-oxo-arachidoyl-CoA synthase;3-oxoicosanoyl-CoA synthase | malonyl-CoA + H+ + stearoyl-CoA => CO2 + CoA + 3-oxoicosanoyl-CoA | system | 2.3.1.199 | CBN73964.1 | -
3-oxoicosanoyl-CoA reductase;3-oxo-arachidoyl-CoA reductase | 3-oxoicosanoyl-CoA + NADPH + H+ => (3R)-3-hydroxy-arachidoyl-CoA + NADP+ | system | 1.1.1.330 | CBJ30207.1 | 14004466
3-hydroxy-arachidoyl-CoA dehydratase | (3R)-3-hydroxy-arachidoyl-CoA => trans-arachido-2-enoyl-CoA + H2O | system | 4.2.1.134 | CBJ26346.1 or CBJ30081.1 | -
3-oxohexacosapentaenoyl-CoA synthase | (6Z,9Z,12Z,15Z,18Z)-tetracosapentaenoyl-CoA + malonyl-CoA + H+ => CO2 + CoA + (8Z,11Z,14Z,17Z,20Z)-3-oxohexacosapentaenoyl-CoA | system | 2.3.1.199 | CBJ26568.1 | -
3-oxodotriacontanoyl-CoA synthase | triacontanoyl-CoA + malonyl-CoA + H+ => CO2 + CoA + 3-oxodotriacontanoyl-CoA | system | 2.3.1.199 | CBJ26568.1 | -
3-oxohexatriacontanoyl-CoA synthase | tetratriacontanoyl-CoA + malonyl-CoA + H+ => CO2 + CoA + 3-oxohexatriacontanoyl-CoA | system | 2.3.1.199 | CBJ26568.1 | -
3-oxooctacosanoyl-CoA synthase | cerotoyl-CoA + malonyl-CoA + H+ => CO2 + CoA + 3-oxooctacosanoyl-CoA | system | 2.3.1.199 | CBJ26568.1 | -
3-oxohexacosahexaenoyl-CoA synthase | (6Z,9Z,12Z,15Z,18Z,21Z)-tetracosahexaenoyl-CoA + malonyl-CoA + H+ => CO2 + CoA + (8Z,11Z,14Z,17Z,20Z,23Z)-3-oxohexacosahexaenoyl-CoA | system | 2.3.1.199 | CBJ26568.1 | -
myristoyl-elongase | malonyl-CoA + H+ + myristoyl-CoA => 3-oxopalmitoyl-CoA + CO2 + CoA | system | - | CBN78890.1 | -
(17Z)-3-oxohexacosenoyl-CoA synthase | (15Z)-tetracosenoyl-CoA + malonyl-CoA + H+ => CO2 + CoA + (17Z)-3-oxohexacosenoyl-CoA | system | 2.3.1.199 | CBJ26568.1 | -
biotin carboxylase | ATP + hydrogencarbonate + biotin-L-lysine-in-BCCP-dimers => ADP + H+ + phosphate + carboxybiotin-L-lysine-in-BCCP-dimers | system | 6.3.4.14 | CBJ32783.1 or CBJ33018.1 or CBJ33019.1 or CBJ33757.1 or CBN79325.1 | -
N-terminal valine Nalpha-acetyltransferase | acetyl-CoA + N-terminal-L-valine => CoA + N-Ac-N-terminal-L-valine + H+ | system | 2.3.1.255 | CBJ31300.1 or CBN74617.1 or CBN77876.1 | -
N-terminal methionine Nalpha-acetyltransferase | acetyl-CoA + L-methionyl-L-tryptophanyl-Protein => CoA + N-Ac-L-methionyl-L-tryptophanyl-Protein + H+ | system | 2.3.1.256 | CBN78067.1 | -
beta-ketoacyl-[acp] synthase;acetoacyl-[acp] synthase;beta-ketoacyl-ACP synthase;beta-ketoacyl-[acyl-carrier-protein] synthase | acetyl-CoA + MALONYL-ACP + H+ => Acetoacetyl-ACPs + CO2 + CoA | system | 2.3.1.180 | CBN77814.1 | -
acetoacetyl-[acp] reductase;acetoacyl-[acp] reductase;acetoacetyl-[acyl-carrier-protein]:NADPH+ oxidoreductase;acetoacetyl-[acyl-carrier protein] reductase | Acetoacetyl-ACPs + NADPH + H+ => Beta-3-hydroxybutyryl-ACPs + NADP+ | system | 1.1.1.100 | CBJ48414.1 | -
N-terminal serine Nalpha-acetyltransferase | acetyl-CoA + N-terminal-L-Serine => CoA + N-terminal-N-Ac-L-Serine + H+ | system | 2.3.1.255 | CBJ31300.1 or CBN74617.1 or CBN77876.1 | -
N-terminal alanine Nalpha-acetyltransferase | acetyl-CoA + N-terminal-L-alanine => CoA + N-terminal-N-Ac-L-alanine + H+ | system | 2.3.1.255 | CBJ31300.1 or CBN74617.1 or CBN77876.1 | -
carnitine O-acetyltransferase | acetyl-CoA + L-carnitine <=> CoA + O-acetyl-L-carnitine | system | 2.3.1.7 | CBN79817.1 | -
N-terminal L-methionine Nalpha-acetyltransferase | acetyl-CoA + L-methionyl-L-seryl-Protein => CoA + N-Ac-L-methionyl-L-seryl-Protein + H+ | system | 2.3.1.258 | CBN73848.1 | -
N-terminal methionine Nalpha-acetyltransferase;N-terminal L-methionine Nalpha-acetyltransferase | acetyl-CoA + L-methionyl-L-leucyl-Protein => CoA + N-Ac-L-methionyl-L-leucyl-Protein + H+ | system | 2.3.1.256, 2.3.1.258 | CBN73848.1 or CBN78067.1 | -
2-(2'-methylthio)ethylmalate synthase | acetyl-CoA + 4-(methylsulfanyl)-2-oxobutanoate + H2O => 2-[(2'-methylsulfanyl)ethyl]malate + CoA + H+ | system | 2.3.3.17 | CBN73999.1 | -
N-terminal methionine Nalpha-acetyltransferase | acetyl-CoA + L-methionyl-L-glutaminyl-Protein => CoA + N-Ac-L-methionyl-L-glutaminyl-Protein + H+ | system | 2.3.1.254 | CBN78288.1 | -
Nalpha-acetyl-L-methionine-peptidase | N-Ac-L-methionyl-L-glutaminyl-Protein + H2O => N-acetyl-L-methionine + L-Glutaminyl-Peptides | system | 3.4.19.1 | CBJ49173.1 | -
N-terminal L-methionine Nalpha-acetyltransferase | acetyl-CoA + L-methionyl-L-lysyl-Protein => CoA + N-Ac-L-methionyl-L-lysyl-Protein + H+ | system | 2.3.1.258 | CBN73848.1 | -
1-18:1-2-18:3-phosphatidylcholine 1-12-desaturase | 1-oleoyl-2-alpha-linolenoyl-phosphatidylcholine + 2 FERROCYTOCHROME-B5 + oxygen + 2 H+ => 1-linoleoyl-2-alpha-linolenoyl-phosphatidylcholine + 2 FERRICYTOCHROME-B5 + 2 H2O | system | 1.14.19.22 | CBJ32926.1 | -
[glycoprotein]-N-acetylgalactosamine beta-1,3-galactosyltransferase;glycoprotein-N-acetylgalactosamine 3-beta-galactosyltransferase | UDP-alpha-D-galactose + D-Gal-NAc--Glycoproteins => Core1 + H+ + UDP | system | 2.4.1.122 | CBJ27222.1 or CBJ29238.1 or CBJ29240.1 or CBJ29241.1 or CBJ29249.1 or CBJ48524.1 | -
4,4-dimethyl-5alpha-cholesta-8-en-3-beta-ol:NADP+Delta14-oxidoreductase | 4,4-dimethyl-5-alpha-cholesta-8,14-dien-3-beta-ol + NADPH + H+ => 4,4-dimethyl-5alpha-cholesta-8-en-3beta-ol + NADP+ | system | 1.3.1.70 | CBJ27514.1 | -
1-oleoylglycerol lipase | 1-oleoyl-sn-glycerol + H2O => glycerol + oleate + H+ | system | 3.1.1.23 | CBJ25464.1 or CBJ27481.1 or CBJ29232.1 or CBJ48526.1 or CBN74863.1 | 20554061
guanosine 3'-diphosphate 5'-triphosphate 3'-diphosphatase | pppGpp + H2O => GTP + diphosphate + H+ | system | 3.1.7.2 | CBJ31981.1 or CBN78357.1 | 365225
3beta-hydroxysteroid dehydrogenase/C4-decarboxylase | 3beta-hydroxy-4alpha-carboxy-sterols + NAD+ => 3-Oxosteroids + CO2 + NADH | system | 1.1.1.418 | CBJ29465.1 or CBN79009.2 | -
anaerobilin delta-reductase | anaerobilin + NADPH + H+ => delta-anaerubin + NADP+ | system | - | CBJ49045.1 | -
alanyl aminopeptidase | General-Protein-Substrates + H2O => 2 H+ + 2 Peptides-holder | system | - | CBJ26147.1 | -
6-O-mycolyl-trehalose-6-phosphatase;6-O-mycolyl-trehalose-6-phosphate phosphohydrolase | 6-O-alpha-mycolyl-trehalose 6-phosphate + H2O => alpha, alpha'-trehalose 6-alpha-mycolate + phosphate | system | 3.1.3.12 | CBN79189.1 | -
ammonium transporter | => ammonium | system | - | CBJ26089.1 or CBJ28814.1 or CBJ33299.1 or CBJ33345.1 or CBJ33346.1 or CBJ33604.1 or CBJ34011.1 or CBJ34025.1 or CBJ34115.1 or CBJ48742.1 or CBN77714.1 or CBN77717.1 or CBN80208.1 | -
methionine aminopeptidase | L-methionyl-L-threonyl-Protein + H2O => L-methionine + Protein-N-terminal-L-threonine | system | 3.4.11.18 | CBN76547.1 or CBN76548.1 | -
[histone-H3]-lysine-36 N-methyltransferase | Histone-H3-K36 + 2 S-adenosyl-L-methionine => 2 S-adenosyl-L-homocysteine + Histone-H3-K36m2 + 2 H+ | system | 2.1.1.357 | CBN74814.1 | -
[histone-H3]-lysine-36 N-methyltransferase | Histone-H3-K36m2 + S-adenosyl-L-methionine => S-adenosyl-L-homocysteine + Histone-H3-K36m3 + H+ | system | 2.1.1.358 | CBJ25830.1 or CBN74517.1 | -
alpha-fucosidase;alpha fucosidase | alpha-L-fucoside + H2O => Alcohols + L-Fucopyranoses | system | 3.2.1.51 | CBJ29480.1 | -
(17R)-hydroxydocosahexaenoate 4-lipoxygenase | (17R)-hydroxydocosahexaenoate + oxygen => (4S,17R)-17-hydroxy-4-hydroperoxydocosahexaenoate | system | 1.13.11.34 | CBJ33122.1 or CBJ33123.1 or CBN79157.1 | -
(17R)-hydroxydocosahexaenoate 4-lipoxygenase | (4S,17R)-17-hydroxy-4-hydroperoxydocosahexaenoate => 4,5-epoxy-17R-hydroxy-docosahexaenoate + H2O | system | 1.13.11.34 | CBJ33122.1 or CBJ33123.1 or CBN79157.1 | -
4alpha-carboxy-5alpha-cholesta-7,24-dien-3beta-ol dehydrogenase/C4-decarboxylase | 4alpha-carboxy-5alpha-cholesta-7,24-dien-3beta-ol + NAD+ => CO2 + 5alpha-cholesta-7,24-dien-3-one + NADH | system | 1.1.1.418 | CBJ29465.1 or CBN79009.2 | -
4alpha-carboxy-4beta,14alpha-dimethyl-9beta,19-cyclo-5alpha-ergost-24(241)-en-3beta-ol 3-dehydrogenase;3beta-hydroxysteroid dehydrogenase / C4-decarboxylase;3beta-hydroxysteroid dehydrogenase/C4-decarboxylase | 4alpha-carboxy-4beta,14alpha-dimethyl-9beta,19-cyclo-5alpha-ergost-24(241)-en-3beta-ol + NAD+ => CO2 + cycloeucalenone + NADH | system | 1.1.1.418 | CBJ29465.1 or CBN79009.2 | -
peptide:N-glycanase | CPD-8541 + H2O => N-acetyl-beta-glucosaminylamine + H+ + Protein-L-Aspartates | system | 3.5.1.52 | CBJ29380.1 or CBJ30732.1 | -
vacuolar H+-PPase;H+-exporting diphosphatase | diphosphate + H2O => H+ + 2 phosphate | system | 7.1.3.1 | CBJ25689.1 or CBN78820.1 | -
glyoxalase III | glyoxal + H2O => glycolate + H+ | system | - | CBJ30585.1 | -
UDP-N-acetylglucosamine:protein-L-serine beta-N-acetylglucosaminyltransferase | Protein-L-serines + UDP-N-acetyl-alpha-D-glucosamine => H+ + Protein-N-acetyl-D-glucosamin-L-serine + UDP | system | 2.4.1.255 | CBJ26401.1 or CBJ28382.1 | -
tRNA (guanine10-N2)-monomethyltransferase | Guanine10-in-tRNA + S-adenosyl-L-methionine => S-adenosyl-L-homocysteine + H+ + tRNA-Containing-N2-Methylguanine-10 | system | 2.1.1.214 | CBN75322.1 | -
3-dehydroecdysone-3alpha-reductase | 3-dehydroecdysone + NADPH + H+ => 3-epiecdysone + NADP+ | system | - | CBN74948.1 | 10861234
alanylglutamate dipeptidase | L-alanyl-L-glutamate + H2O => L-glutamate + L-alanine | system | 3.4.13.18 | CBJ32706.1 | -
myo-inositol-1,3,4,5,6-pentakisphosphate 1-phosphatase | D-myo-inositol 1,3,4,5,6-pentakisphosphate + H2O => D-myo-inositol (3,4,5,6)-tetrakisphosphate + phosphate | system | - | CBN77609.1 | -
tRNA pseudouridine65 synthase | tRNA-uridine65 => tRNA-pseudouridine65 | system | 5.4.99.26 | CBJ27759.1 | -
linoleoylethanolamide amidohydrolase | linoleoyl ethanolamide + H2O => ethanolamine + linoleate | system | 3.5.1.60 | CBJ32713.1 | -
pyridinium-3,5-bisthiocarboxylic acid mononucleotide nickel chelatase | pyridin-1-ium-3,5-bisthiocarboxylate mononucleotide + Ni2+ => pyridin-1-ium-3-thioamide-5-thiocarboxylate mononucleotide Ni pincer complex + 2 H+ | system | 4.99.1.12 | CBN76649.1 | -
3-oxo-lignoceroyl-CoA reductase;3-oxolignoceroyl-CoA reductase | 3-oxolignoceroyl-CoA + NADPH + H+ => (3R)-3-hydroxylignoceroyl-CoA + NADP+ | system | 1.1.1.330 | CBJ30207.1 | 14004466
3-hydroxy-lignoceroyl-CoA dehydratase | (3R)-3-hydroxylignoceroyl-CoA => trans-lignocer-2-enoyl-CoA + H2O | system | 4.2.1.134 | CBJ26346.1 or CBJ30081.1 | -
steryl ester hydrolase | ergosteryl oleate + H2O => ergosterol + oleate + H+ | system | 3.1.1.13 | CBJ32519.1 | 10672016
aspartatemdashtRNAAsx ligase | ASX-tRNAs + ATP + L-aspartate => AMP + ASPARTYL-ASX-TRNAS + diphosphate | system | 6.1.1.23 | CBJ29592.1 or CBJ31343.1 | -
icosatrienoyl-lipid 8-desaturase | a [glycerolipid]-(11Z,14Z,17Z)-icosatrienoate + 2 FERROCYTOCHROME-B5 + oxygen + 2 H+ => CPD-17281 + 2 FERRICYTOCHROME-B5 + 2 H2O | system | 1.14.19.4 | CBJ48841.1 | -
peptidyl-prolyl cis-trans isomerase;Peptidyl-prolyl cis-trans isomerase B | CPD-8624 <=> CPD-8625 | system | 5.2.1.8 | CBJ25554.1 or CBJ25621.1 or CBJ26729.1 or CBJ26755.1 or CBJ27316.1 or CBJ27630.1 or CBJ28511.1 or CBJ32259.1 or CBJ33426.1 or CBN73769.1 or CBN74399.1 or CBN74628.1 or CBN74643.1 or CBN75545.1 or CBN76967.1 or CBN77059.1 or CBN79323.1 or CBN79758.1 or CBN80102.1 | -
(6Z,9Z,12Z,15Z,18Z)-tetracosapentaenoyl-CoA oxidase | (6Z,9Z,12Z,15Z,18Z)-tetracosapentaenoyl-CoA + oxygen => (2E,6Z,9Z,12Z,15Z,18Z)-tetracosahexaenoyl-CoA + hydrogen peroxide | system | 1.3.3.6 | CBJ32605.1 | -
glycerol-3-phosphate O-acyltransferase | sn-glycerol 3-phosphate + oleoyl-CoA => CoA + 1-oleoyl-sn-glycerol 3-phosphate | system | 2.3.1.15 | CBJ27079.1 | 10049376
oleoyl-CoA: lysophosphatidate acyltransferase;oleoyl-CoA:lysophosphatidate acyltransferase;acyl-CoA:lyso-phosphatidate acyltransferase | 1-oleoyl-sn-glycerol 3-phosphate + oleoyl-CoA => CoA + dioleoyl phosphatidate | system | 2.3.1.51 | CBJ26621.1 | 20016004
D-serine ammonia-lyase (pyruvate-forming) | D-serine => 2-aminoprop-2-enoate + H2O | system | - | CBJ28579.1 or CBN77057.1 | -
L-fucose mutarotase | alpha-L-fucopyranose <=> beta-L-fucopyranose | system | 5.1.3.29 | CBN79985.1 | -
C24 dihydroceramide synthase | lignoceroyl-CoA + sphinganine => CoA + N-(tetracosanoyl)-sphinganine + H+ | system | 2.3.1.297 | CBJ48739.1 | -
thiamine phosphate synthase | 4-amino-2-methyl-5-(diphosphooxymethyl)pyrimidine + 2-[(2R,5Z)-2-carboxy-4-methylthiazol-5(2H)-ylidene]ethyl phosphate + 2 H+ => CO2 + diphosphate + thiamine phosphate | system | 2.5.1.3 | CBN80294.1 | -
oleoyl-CoA:lysophosphatidylethanolamine acyltransferase;acyl-CoA:lyso-phosphatidylethanolamine acyltransferase | 1-(oleoyl)-sn-glycero-3-phosphoethanolamine + oleoyl-CoA <=> CoA + 1-18:1-2-18:1-phosphatidylethanolamine | system | 2.3.1.23 | CBJ26621.1 | 20016004
16S rRNA m4C1402 methyltransferase | 16S-rRNA-cytidine1402 + S-adenosyl-L-methionine => 16S-rRNA-N4-methylcytidine1402 + S-adenosyl-L-homocysteine + H+ | system | 2.1.1.199 | CBJ32330.1 | -
1-acyl-lysophospholipase;1-acyl lysophospholipase | 2-LYSOPHOSPHATIDYLETHANOLAMINES + H2O => Carboxylates + sn-glycero-3-phosphoethanolamine + H+ | system | 3.1.1.5 | CBJ27550.1 | -
3-oxoacyl CoA thiolase;3-ketoacyl-CoA thiolase, peroxisomal;OPC8-3-ketoacyl-CoA thiolase | CoA + 3-oxo-2-(cis-2'-pentenyl)-cyclopentane-1-(3-oxooctanoyl)-CoA => acetyl-CoA + 3-oxo-2-(cis-2'-pentenyl)-cyclopentane-1-hexanoyl-CoA | system | 2.3.1.16 | CBJ49265.1 | -
OPC6 acyl-CoA oxidase;fatty-acyl coenzyme A oxidase | 3-oxo-2-(cis-2'-pentenyl)-cyclopentane-1-hexanoyl-CoA + oxygen => 3-oxo-2-(cis-2'-pentenyl)-cyclopentane-1-(E-hexa-2-enoyl)-CoA + hydrogen peroxide | system | 1.3.3.6 | CBJ32604.1 or CBN76282.1 | -
glyphosate oxidase | glyphosate + oxygen + H2O => (aminomethyl)phosphonate + glyoxylate + hydrogen peroxide | system | 1.4.3.19 | CBJ27273.1 | -
(S)-ethylmalonyl-coA decarboxylase | (2S)-ethylmalonyl-CoA + H+ => butanoyl-CoA + CO2 | system | 4.1.1.94 | CBJ25979.1 | -
oleoyl-lipid 12-desaturase;fatty acid desaturase | 2 FERROCYTOCHROME-B5 + oxygen + Oleoyl-lipid + 2 H+ => 2 FERRICYTOCHROME-B5 + Linoleoyl-groups + 2 H2O | system | 1.14.19.22 | CBJ32926.1 or CBJ49159.1 | -
23S rRNA m2A2503 methyltransferase | 23S-rRNA-adenine-2503 + 2 Reduced-2Fe-2S-Ferredoxins + 2 S-adenosyl-L-methionine => 23S-rRNA-2-methyladenine2503 + S-adenosyl-L-homocysteine + 5'-deoxyadenosine + L-methionine + 2 Oxidized-2Fe-2S-Ferredoxins | system | 2.1.1.192 | CBJ28680.1 or CBJ29779.1 or CBJ49163.1 | -
5'-App5'-DNA adenylate hydrolase | A-5-prime-PP-5-prime-DNA + H2O => 5-Phospho-terminated-DNAs + AMP + 2 H+ | system | - | CBJ28215.1 or CBJ28217.1 or CBN74191.1 | -
2,4-dienoyl-CoA reductase | NADPH + H+ + (2E,4Z)-deca-2,4-dienoyl-CoA => NADP+ + (2E)-dec-2-enoyl-CoA | system | 1.3.1.34 | CBJ27061.1 | -
arginyl-tRNA--protein transferase | Charged-ARG-tRNAs + N-terminal-L-cysteine-sulfonate => ARG-tRNAs + L-arginyl-3-sulfo-L-alaninyl-Peptides + H+ | system | 2.3.2.8 | CBJ27534.1 | -
N-acetyllactosamine synthase | UDP-alpha-D-galactose + N-acetyl-D-glucosamine => beta-D-galactosyl-(1rarr4)-N-acetyl-D-glucosamine + H+ + UDP | system | 2.4.1.90 | CBN75383.1 | -
3-pentenoate-CoA ligase | ATP + CoA + 3-pentenoate => AMP + 3-pentenoyl-CoA + diphosphate | system | 6.2.1.2 | CBJ28329.1 | -
menadiol geranylgeranyltransferase | geranylgeranyl diphosphate + menadiol => menaquinol-4 + diphosphate | system | - | CBJ28590.1 | -
methionine aminopeptidase | L-methionyl-L-cysteinyl-Protein + H2O => L-methionine + N-terminal-L-cysteine | system | 3.4.11.18 | CBN76547.1 or CBN76548.1 or CBN76858.1 or CBN77263.1 or CBN77266.1 or CBN77637.1 | -
serine endoprotease | General-Protein-Substrates + H2O => 2 H+ + 2 Peptides-holder | system | - | CBJ29300.1 | -
copper amine oxidase | Aliphatic-Amines + oxygen + H2O => ammonium + Aldehydes + hydrogen peroxide | system | 1.4.3.21 | CBN75262.1 or CBN75263.1 | -
hydroperoxylinolenate reductase | 13(S)-HPOTE + NADPH + H+ => 13(S)-HOT + NADP+ + H2O | system | - | CBJ33543.1 or CBN73797.1 or CBN75459.1 | 11418106
3beta-hydroxysteroid dehydrogenase/C4-decarboxylase;4alpha-carboxy-ergosta-7,24(241)-dien-3beta-ol 3-dehydrogenase;4alpha-carboxy-ergosta-7,24(241)-dien-3beta-ol hydroxysteroid dehydrogenase / C4-decarboxylase | 4alpha-carboxy-ergosta-7,24(241)-dien-3beta-ol + NAD+ => CO2 + episterone + NADH | system | 1.1.1.418 | CBJ29465.1 or CBN79009.2 | -
25S rRNA (cytosine2278-C5)-methyltransferase | Cytosine2278-in-25S-rRNA + S-adenosyl-L-methionine => 5-methylcytosine2278-in-25S-rRNA + S-adenosyl-L-homocysteine + H+ | system | 2.1.1.311 | CBN78702.1 | -
neurosporene desaturase | ETR-Quinones + all-trans neurosporene => all-trans-lycopene + ETR-Quinols | system | 1.3.5.6 | CBN76924.1 | -
phosphomethylpyrimidine synthase | 5-amino-1-(5-phospho-beta-D-ribosyl)imidazole + S-adenosyl-L-methionine => 4-amino-2-methyl-5-(phosphooxymethyl)pyrimidine + carbon monoxide + 5'-deoxyadenosine + formate + L-methionine + 3 H+ | system | 4.1.99.17 | CBJ30925.1 | -
formate transporter;formate channel | <=> formate | system | - | CBJ27159.1 or CBN75198.1 | -
(17S)-hydroxydocosahexaenoate 7-lipoxygenase | (17S)-hydroxydocosahexaenoate + oxygen => (7S,17S)-17-hydroxy-7-hydroperoxydocosahexaenoate | system | 1.13.11.34 | CBJ33122.1 or CBJ33123.1 or CBN79157.1 | -
(17S)-hydroxydocosahexaenoate 7-lipoxygenase | (7S,17S)-17-hydroxy-7-hydroperoxydocosahexaenoate => 7,8-epoxy-17S-hydroxy-docosahexaenoate + H2O | system | 1.13.11.34 | CBJ33122.1 or CBJ33123.1 or CBN79157.1 | -
D-galactose 6-phosphate 1-epimerase | alpha-D-galactose 6-phosphate <=> beta-D-galactose 6-phosphate | system | - | CBJ31385.1 | -
preQ1 tRNA-ribosyltransferase;tRNA-guanine transglycosylase | preQ1 + Guanine34-in-tRNAs => guanine + tRNA-with-7-aminomethyl-7-deazaguanine | system | 2.4.2.29 | CBJ25973.1 | -
aldose-1-epimerase;mutarotase;Aldose 1-epimerase;galactose-1-epimerase | beta-D-galactopyranose <=> alpha-D-galactopyranose | system | 5.1.3.3 | CBJ26486.1 | -
tRNA threonylcarbamoyladenosine dehydratase | ATP + N6-L-threonylcarbamoyladenine37-tRNAs => ADP + Cyclic-N6-threonylcarbamoyl-A37-tRNAs + H+ + phosphate | system | - | CBJ33328.1 | -
a 3-oxo-Delta4-steroid 5alpha-reductase | 3-Oxo-Delta-4-Steroids + NADPH + H+ => 3-Oxo-5-Alpha-Steroids + NADP+ | system | 1.3.1.22 | CBN78068.1 | -
tRNA m2A37 methyltransferase | 2 Reduced-2Fe-2S-Ferredoxins + 2 S-adenosyl-L-methionine + tRNA-adenine-37 => S-adenosyl-L-homocysteine + 5'-deoxyadenosine + L-methionine + 2 Oxidized-2Fe-2S-Ferredoxins + tRNA-2methyladenine-37 | system | - | CBJ28680.1 or CBJ29779.1 or CBJ49163.1 | -
tRNA cytosine48-C5)-methyltransferase | Cytosine-48-tRNAs + S-adenosyl-L-methionine => 5-Methylcytosine-48-tRNAs + S-adenosyl-L-homocysteine + H+ | system | 2.1.1.202 | CBN79695.1 | -
acyl-coA hydrolase (long chain);Acyl-coenzyme A thioesterase 9, mitochondrial;Cytosolic acyl coenzyme A thioester hydrolase;acyl-CoA thioesterase;S-acyl fatty acid synthase thioesterase, medium chain | ACYL-COA + H2O => CoA + Carboxylates + H+ | system | 3.1.2.20 | CBJ27056.1 | -
UDP-L-rhamnose synthase | UDP-4-dehydro-6-deoxy-alpha-D-glucose + NADPH + H+ => NADP+ + UDP-beta-L-rhamnose | system | - | CBN77585.1 | -
zeinoxanthin epsilon-monooxygenase | zeinoxanthin + oxygen + Red-NADPH-Hemoprotein-Reductases => lutein + Ox-NADPH-Hemoprotein-Reductases + H2O | system | 1.14.14.158 | CBJ27248.1 or CBJ27249.1 | -
8-oxo-dGTP diphosphatase;8-oxo-7,8-dihydro-deoxyguanosine-triphosphate pyrophosphohydrolase | 8-oxo-dGTP + H2O => 8-oxo-dGMP + diphosphate + H+ | system | 3.6.1.55 | CBJ29960.1 or CBN75609.1 | 15850400, 17804481
23S rRNA pseudouridine1911/1915/1917 synthase | 23S-rRNA-uridine1911-1915-1917 => 23S-rRNA-pseudouridine1911-1915-1917 | system | 5.4.99.23 | CBJ31789.1 or CBN79948.1 | -
oleoylethanolamide amidohydrolase | oleoyl ethanolamide + H2O => ethanolamine + oleate | system | 3.5.1.60 | CBJ32713.1 | -
sphingoid 1-phosphate lyase | Sphingoid-1-phosphates => Aldehydes + O-phosphoethanolamine | system | - | CBJ31196.1 | -
DP-Man:Man3GlcNAc2-PP-dolichol alpha-1,2-mannosyltransferase | CPD-5162 + 2 GDP-alpha-D-mannose => CPD-5164 + 2 GDP + 2 H+ | system | 2.4.1.131 | CBN79359.1 | -
23S rRNA m7G2069 methyltransferase | 23S-rRNA-guanine-2069 + S-adenosyl-L-methionine => 23S-rRNA-N7-methylguanine-2069 + S-adenosyl-L-homocysteine | system | 2.1.1.264 | CBJ31304.1 | -
thymine glycol DNA glycosylase | H2O + a-thymine-glycol-in-DNA => thymine glycol + DNA-containing-a-Apyrimidinic-Sites | system | - | CBN74185.1 | -
1-hydroxy-2-glutathionyl-2-methyl-3-butene dehydrogenase | 2-(glutathion-S-yl)-2-methylbut-3-en-1-ol + NAD+ => 2-(glutathion-S-yl)-2-methylbut-3-enal + NADH + H+ | system | - | CBJ26026.1 or CBJ30448.1 or CBN74667.1 | -
2-glutathionyl-2-methyl-1-oxo-3-butene dehydrogenase | 2-(glutathion-S-yl)-2-methylbut-3-enal + NAD+ + H2O => 2-(glutathion-S-yl)-2-methylbut-3-enoate + NADH + 2 H+ | system | - | CBJ26026.1 or CBJ30448.1 or CBN74667.1 | -
icosadienoyl-lipid 8-desaturase | a [glycerolipid]-(11Z,14Z)-icosadienoate + 2 FERROCYTOCHROME-B5 + oxygen + 2 H+ => CPD-17283 + 2 FERRICYTOCHROME-B5 + 2 H2O | system | 1.14.19.4 | CBJ48841.1 | -
di-homo-gamma-linolenoyle 5-desaturase;di-homo-gamma-linolenoyl-lipid 5-desaturase | CPD-17283 + 2 FERROCYTOCHROME-B5 + oxygen + 2 H+ => CPD-17284 + 2 FERRICYTOCHROME-B5 + 2 H2O | system | 1.14.19.30 | CBJ29129.1 | -
thiocyanate methyltransferase | thiocyanate + S-adenosyl-L-methionine => S-adenosyl-L-homocysteine + methyl thiocyanate | system | - | CBJ30539.1 | 12369626
alpha carotene epsilon-monooxygenase | alpha-carotene + oxygen + Red-NADPH-Hemoprotein-Reductases => alpha-cryptoxanthin + Ox-NADPH-Hemoprotein-Reductases + H2O | system | 1.14.14.158 | CBJ27248.1 or CBJ27249.1 | -
cob(I)alamin adenosyltransferase | 2 ATP + 2 Apo-Methylmalonyl-CoA-Mutase + 2 CPD-20918 + Reduced-Flavoproteins => 2 B12-Methylmalonyl-CoA-Mutase + 2 CblC + 2 CblD + Oxidized-Flavoproteins + 2 triphosphate | system | 2.5.1.17 | CBN75866.1 | -
3-oxoacyl CoA thiolase;3-(4-hydroxyphenyl)-3-oxo-propanoyl-CoA thiolase;3-ketoacyl-CoA thiolase, peroxisomal | CoA + 3-(4-hydroxyphenyl)-3-oxo-propanoyl-CoA => acetyl-CoA + 4-hydroxybenzoyl-CoA | system | 2.3.1.16 | CBJ49265.1 | -
2-decaprenyl-6-hydroxyphenol methylase | 3-(all-trans-decaprenyl)benzene-1,2-diol + S-adenosyl-L-methionine => S-adenosyl-L-homocysteine + 6-(all-trans-decaprenyl)-2-methoxy-phenol + H+ | system | 2.1.1.222 | CBN74712.1 | -
XXFG alpha fucosidase;XXFG alpha-fucosidase | XXFG xyloglucan oligosaccharide + H2O => XXLG xyloglucan oligosaccharide + L-Fucopyranoses | system | 3.2.1.51 | CBJ29480.1 | -
4-coumaroylhexanoylmethane synthase | 3-oxooctanoyl-CoA + (E)-4-coumaroyl-CoA + H2O => CO2 + 2 CoA + 4-coumaroylhexanoylmethane | system | - | CBJ48712.1 | -
4-deoxy-beta-D-gluc-4-enuronosyl-(1,4)-N-acetyl-D-galactosamine hydrolase | 4-deoxy-beta-D-gluc-4-enuronosyl-(1,4)-N-acetyl-D-galactosamine + H2O => 4-deoxy-L-threo-hex-4-enopyranuronate + N-acetyl-D-galactosamine | system | - | CBJ30664.1 or CBJ31655.1 or CBJ31656.1 or CBJ33670.1 or CBN79320.1 | -
oleamide amidohydrolase;oleamide hydrolase | oleamide + H2O => ammonium + oleate | system | 3.5.1.99 | CBJ32713.1 | -
AMP kinase (GTP) | AMP + GTP <=> ADP + GDP | system | 2.7.4.4 | CBJ28100.1 or CBJ29376.1 or CBJ48480.1 or CBN74091.1 | 8650159
D-alanine oxidase | D-alanine + oxygen + H2O => ammonium + hydrogen peroxide + pyruvate | system | 1.4.3.19 | CBJ27273.1 | 11744710, 9827558
6-O-trans-methoxy-mycolyl-trehalose-6-phosphatase;6-O-trans-methoxy-mycolyl-trehalose-6-phosphate phosphohydrolase | 6-O-trans-methoxy-mycolyl-trehalose 6-phosphate + H2O => trehalose-trans-methoxy-mono-mycolate + phosphate | system | 3.1.3.12 | CBN79189.1 | -
OPC8 acyl-CoA oxidase;fatty-acyl coenzyme A oxidase | 3-oxo-2-(cis-2'-pentenyl)-cyclopentane-1-octanoyl-CoA + oxygen => 3-oxo-2-(cis-2'-pentenyl)-cyclopentane-1-(E-octa-2-enoyl)-CoA + hydrogen peroxide | system | 1.3.3.6 | CBJ32604.1 or CBN76282.1 | -
4-deoxy-beta-L-erythro-hex-4-enopyranuronosyl-(1,4)-D-N-sulfoglucosamine 6-O-sulfate hydrolase | 4-deoxy-beta-L-erythro-hex-4-enopyranuronosyl-(1,4)-D-N-sulfoglucosamine 6-O-sulfate + H2O => 4-deoxy-L-threo-hex-4-enopyranuronate + N6-O-disulfo-D-glucosamine | system | 3.2.1.56 | CBJ30664.1 or CBJ31655.1 or CBJ31656.1 or CBJ33670.1 or CBN79320.1 | 4730325
9,12-cis-hexadecadienoyl-CoA 15-desaturase | (9Z,12Z)-hexadeca-9,12-dienoyl-CoA + 2 FERROCYTOCHROME-B5 + oxygen + 2 H+ => (9Z,12Z,15Z)-hexadeca-9,12,15-trienoyl-CoA + 2 FERRICYTOCHROME-B5 + 2 H2O | system | 1.14.19.13 | CBJ31067.1 | -
lipoate reductase | dihydrolipoate + NADP+ <=> (R)-lipoate + NADPH + H+ | system | - | CBJ26963.1 or CBJ28721.1 or CBN76987.1 | 8769129
(R)-lipoate reductase | dihydrolipoate + NAD+ <=> (R)-lipoate + NADH + H+ | system | - | CBN76663.1 | 8769129
tRNA pseudouridine54 synthase | tRNA-with-uridine-54 <=> tRNA-pseudouridine-54 | system | - | CBN75013.1 | -
arginyl-tRNA--protein transferase | Charged-ARG-tRNAs + L-Glutamyl-Peptides => ARG-tRNAs + L-arginyl-L-Glutamyl-Peptides + H+ | system | 2.3.2.8 | CBJ27534.1 | -
4-hydroxypentanoate-CoA ligase | ATP + CoA + 4-hydroxypentanoate => AMP + 4-hydroxypentanoyl-CoA + diphosphate | system | 6.2.1.2 | CBJ28329.1 | -
2-deoxy-ribono-1,5-lactonase | 2-deoxy-ribono-1,5-lactone + H2O => 2-deoxy-D-ribonate + H+ | system | - | CBJ26783.1 | 30746495
5-dehydroepisterol Delta7 reductase | ergosta-5,7,24(28)-trien-3beta-ol + NADPH + H+ => 24-methylenecholesterol + NADP+ | system | 1.3.1.21 | CBN77313.1 | -
cysteinylglycine-(S) conjugate dipeptidase;[Cys-Gly]-S-conjugate dipeptidase | CPD-6262 + H2O => glycine + S-Substituted-L-Cysteines | system | 3.4.13.23 | CBJ28037.1 or CBJ28391.1 or CBJ32762.1 | -
cysteine-S-conjugate beta-lyase;L-cysteine-S-conjugate thiol-lyase (deaminating pyruvate-forming);cystein-S-conjugate beta-lyase;cysteine conjugate beta-lyase | S-Substituted-L-Cysteines + H2O => ammonium + pyruvate + Thiols | system | 4.4.1.13 | CBJ29576.1 or CBJ34246.1 or CBJ48382.1 or CBN74154.1 | -
L-cystein oxidase (3-oxo-L-alanine-forming) | oxygen + Sulfatase-L-cysteine + 2 Thiols => Disulfides + hydrogen sulfide + Protein-formylglycine + H2O | system | 1.8.3.7 | CBJ30517.1 or CBN75729.1 or CBN75730.1 | -
2-methyl-6-solanyl-1,4-benzoquinone methyltransferase;2-methyl-6-solanyl-1,4-benzoquinol methyltransferase | 2-methyl-6-all-trans-nonaprenyl-1,4-benzoquinol + S-adenosyl-L-methionine => S-adenosyl-L-homocysteine + plastoquinol-9 + H+ | system | 2.1.1.295 | CBJ31646.1 | -
isoniazide peroxidase | hydrogen peroxide + 2 isoniazid => 2 isonicotinate acyl radical + 2 diazene + 2 H2O | system | - | CBJ33787.1 | -
phosphopantothenate--cysteine ligase (ATP);phosphopantothenoylcysteine synthetase;phosphopantothenate-cysteine ligase | (R)-4'-phosphopantothenate + ATP + L-cysteine => AMP + diphosphate + H+ + (R)-4'-phosphopantothenoyl-L-cysteine | system | 6.3.2.51 | CBN77385.1 | -
4alpha-carboxy-stigmasta-7,24(241)-dien-3beta-ol dehydrogenase/C4-decarboxylase;4alpha-carboxy-stigmasta-7,24(241)-dien-3beta-ol 3-dehydrogenase | 4alpha-carboxy-stigmasta-7,24(241)-dien-3beta-ol + NAD+ => CO2 + avenastenone + NADH | system | 1.1.1.418 | CBJ29465.1 or CBN79009.2 | -
L-3-phosphoserine phosphatase | H+ + Phosphoserines + H2O => phosphate + Serines | system | 3.1.3.3 | CBJ30534.1 | -
alcohol oxidase | oxygen + Primary-Alcohols => Aldehydes + hydrogen peroxide | system | 1.1.3.13 | CBJ28002.1 | -
poriferst-7-enol C-5 desaturase | poriferst-7-enol + 2 FERROCYTOCHROME-B5 + oxygen + 2 H+ => porifersta-5,7-dienol + 2 FERRICYTOCHROME-B5 + 2 H2O | system | 1.14.19.20 | CBJ25606.1 | 22591742
L-2-hydroxyglutarate dehydrogenase | (S)-2-hydroxyglutarate + ETR-Quinones => 2-oxoglutarate + ETR-Quinols | system | 1.1.5.13 | CBN74797.1 | -
2,4-dienoyl-CoA reductase | (2E, 4E)-undeca-2,4-dienoyl-CoA + NADPH + H+ => (3E)-undec-3-enoyl-CoA + NADP+ | system | - | CBN75739.1 | 15904873
C37-hydroxyphthioceranyl-CoA synthase | 7 (S)-methylmalonyl-CoA + 13 NADPH + 20 H+ + Palmitoyl-PKS2 => C37-hydroxyphthioceranyl-PKS2 + 7 CO2 + 7 CoA + 13 NADP+ + 6 H2O | system | 2.3.1.287 | CBN77066.1 | -
(15S)-hydroxyarachidonate 5-lipoxygenase | (15S)-hydroxyarachidonate + oxygen => (5S,6E,8Z,11Z,13E,15S)-5-hydroperoxy-15-hydroxyicosa-6,8,11,13-tetraenoate | system | 1.13.11.34 | CBJ33122.1 or CBJ33123.1 or CBN79157.1 | -
(15S)-hydroxyarachidonate 5-lipoxygenase | (5S,6E,8Z,11Z,13E,15S)-5-hydroperoxy-15-hydroxyicosa-6,8,11,13-tetraenoate => (7E,9E,11Z,13E,15S)-(5S,6S)-5,6-epoxyicosa-15-hydroxy-7,9,11,13-tetraenoate + H2O | system | 1.13.11.34 | CBJ33122.1 or CBJ33123.1 or CBN79157.1 | -
linoleoyl-CoA 15-desaturase | linoleoyl-CoA + 2 FERROCYTOCHROME-B5 + oxygen + 2 H+ => 2 FERRICYTOCHROME-B5 + alpha-linolenoyl-CoA + 2 H2O | system | 1.14.19.13 | CBJ31067.1 | -
tRNA pseudouridine32 synthase | Uridine32-in-tRNA => tRNA-pseudouridine32 | system | 5.4.99.28 | CBJ27153.1 or CBN77710.1 | -
C36-phenolphthiodiolenone A reductase | C36-phenolphthiodiolenone A + NADPH + H+ => C36-phenolphthiodiolone A + NADP+ | system | - | CBN75169.1 | -
PI(3,5)P25'phosphatase;phosphatidylinositol 3,5-bisphosphate 5-phosphatase | 1-PHOSPHATIDYL-1D-MYO-INOSITOL-35-BISPH + H2O => CPD-177 + phosphate | system | - | CBN73854.1 or CBN74676.1 | -
zeaxanthin dioxygenase | zeaxanthin + 2 oxygen => 2 3-hydroxy-beta-ionone + 4,9-dimethyldodeca-2,4,6,8,10-pentaene-1,12-dial | system | - | CBN77365.1 or CBN79001.1 or CBN79002.1 | 12509521
RNA (cytosine38-C5)-methyltransferase | Cytosine-38-in-tRNAs + S-adenosyl-L-methionine => 5-Methylcytosine-38-in-tRNAs + S-adenosyl-L-homocysteine + H+ | system | 2.1.1.204 | CBJ25639.1 | -
D-erythronate 2-dehydrogenase | D-erythronate + NAD+ => 2-dehydro-D-erythronate + NADH + H+ | system | 1.1.1.410 | CBJ32666.1 | -
phosphatidylinositol-3,4-bisphosphate 3-phosphatase | 1-PHOSPHATIDYL-1D-MYO-INOSITOL-34-BISPH + H2O => CPD-1108 + phosphate | system | 3.1.3.67 | CBJ29472.1 or CBJ29473.1 or CBN79642.1 | -
phosphatidylinositol 4-phosphate 4-phosphatase | CPD-1108 + H2O => L-1-phosphatidyl-inositols + phosphate | system | - | CBN74676.1 | 11514624
31-O-demethyl-FK506 methyltransferase | 31-O-desmethylFK-506 + S-adenosyl-L-methionine => S-adenosyl-L-homocysteine + FK-506 + H+ | system | - | CBJ26263.1 | -
7-dehydrodesmosterol Delta7 reductase;7-dehydrodesmosterol-reductase | 7-dehydrodesmosterol + NADPH + H+ => desmosterol + NADP+ | system | 1.3.1.21 | CBN77313.1 | -
C31-phthiodiolenone A reductase | C31-phthiodiolenone A + NADPH + H+ => C31-phthiodiolone A + NADP+ | system | - | CBN75169.1 | -
NADH hydratase | NADH + H2O => (R)-NADHX | system | - | CBJ30340.1 | -
C37-phthioceranyl-CoA synthase | 7 (S)-methylmalonyl-CoA + 14 NADPH + 21 H+ + Palmitoyl-PKS2 => C37-phthioceranyl-PKS2 + 7 CO2 + 7 CoA + 14 NADP+ + 7 H2O | system | 2.3.1.287 | CBN77066.1 | -
3-oxo-5,6-dehydrosuberyl-CoA thiolase;3-oxoacyl CoA thiolase;3-ketoacyl-CoA thiolase, peroxisomal | CoA + 3-oxo-5,6-didehydrosuberyl-CoA => acetyl-CoA + trans-2,3-dehydroadipyl-coA | system | 2.3.1.223 | CBJ49265.1 | 20660314
(6Z,9Z,12Z,15Z,18Z,21Z)-tetracosahexaenoyl-CoA oxidase | (6Z,9Z,12Z,15Z,18Z,21Z)-tetracosahexaenoyl-CoA + oxygen => (2E,6Z,9Z,12Z,15Z,18Z,21Z)-tetracosaheptaenoyl-CoA + hydrogen peroxide | system | 1.3.3.6 | CBJ32605.1 | -
ethanol peroxidase | ethanol + hydrogen peroxide => acetaldehyde + 2 H2O | system | 1.11.1.6 | CBJ26817.1 | -